A KEGG organism pathway
Organism: Caulobacter sp. ErkDOM-YI (Prokaryotes > Bacteria > Alphaproteobacteria > Caulobacter)
Projected from a reference pathway through KEGG orthologs, so not all of it need apply to this organism.
Only part of this genome's gene assignments is listed here.

[Reaction sequence 1 (genes listed for only part of it)]
(1) beta-D-Glucose 6-phosphate => D-Glucono-1,5-lactone 6-phosphate. beta-D-Glucose 6-phosphate + NADP+ <=> D-Glucono-1,5-lactone 6-phosphate + NADPH + H+ (R02736, EC 1.1.1.363, 1.1.1.49). Catalysed by glucose-6-phosphate 1-dehydrogenase: zwf (ACN2C6_05315).
(2) D-Glucono-1,5-lactone 6-phosphate => 6-Phospho-D-gluconate. Reaction R02035.
(3) 6-Phospho-D-gluconate => 2-Dehydro-3-deoxy-6-phospho-D-gluconate. 6-Phospho-D-gluconate <=> 2-Dehydro-3-deoxy-6-phospho-D-gluconate + H2O (R02036, EC 4.2.1.12). Catalysed by phosphogluconate dehydratase: edd (ACN2C6_05325).
(4) 2-Dehydro-3-deoxy-6-phospho-D-gluconate <=> D-Glyceraldehyde 3-phosphate + Pyruvate. Reaction R05605.

[Further reactions]
  beta-D-Glucose 6-phosphate => D-Glucono-1,5-lactone 6-phosphate. beta-D-Glucose 6-phosphate + NAD+ <=> D-Glucono-1,5-lactone 6-phosphate + NADH + H+ (R10907, EC 1.1.1.363). Catalysed by glucose-6-phosphate 1-dehydrogenase: zwf.
  D-Ribulose 5-phosphate <=> D-Ribose 5-phosphate. D-Ribose 5-phosphate <=> D-Ribulose 5-phosphate (R01056, EC 5.3.1.6). Catalysed by ribose 5-phosphate isomerase A: rpiA (ACN2C6_10745).
  alpha-D-Ribose 1-phosphate <=> D-Ribose 5-phosphate (R01057, EC 5.4.2.2). Catalysed by phosphoglucomutase: pgm (ACN2C6_00200).

This pathway is Pentose phosphate pathway - Caulobacter sp. ErkDOM-YI.
KEGG pathway caue00030
Class: Metabolism > Carbohydrate metabolism

[Modules complete in this genome]
  Pentose phosphate pathway, non-oxidative phase, fructose-6P => ribose-5P (M00007)
